# De Novo Triacylglycerol Biosynthesis TG(20:1(11Z)/22:6(4Z,7Z,10Z,13Z,16Z,19Z)/24:0) (SMP0067719, PW068729)

Organism: Mus musculus
Category: Metabolic

## Reactions
1. NADH + Dihydroxyacetone phosphate + Hydrogen Ion => NAD + Glycerol 3-phosphate; catalysed by Glycerol-3-phosphate dehydrogenase [NAD(+)], cytoplasmic (Gpd1)
2. Gondoyl-CoA + Glycerol 3-phosphate => Coenzyme A + LPA(20:1(11Z)/0:0); catalysed by Glycerol-3-phosphate acyltransferase 1, mitochondrial (Gpam)
3. Transport: LPA(20:1(11Z)/0:0) [Mitochondrial Outer Membrane] => LPA(20:1(11Z)/0:0) [Endoplasmic Reticulum Membrane]
4. Docosahexaenoyl-CoA + LPA(20:1(11Z)/0:0) => Coenzyme A + PA(20:1(11Z)/22:6(4Z,7Z,10Z,13Z,16Z,19Z)); catalysed by 1-acyl-sn-glycerol-3-phosphate acyltransferase beta (Agpat2)
5. Water + PA(20:1(11Z)/22:6(4Z,7Z,10Z,13Z,16Z,19Z)) => DG(20:1(11Z)/22:6(4Z,7Z,10Z,13Z,16Z,19Z)/0:0) + Phosphate; catalysed by Phosphatidate phosphatase LPIN1 (Lpin1)
6. Tetracosanoyl-CoA + DG(20:1(11Z)/22:6(4Z,7Z,10Z,13Z,16Z,19Z)/0:0) => Coenzyme A + TG(20:1(11Z)/22:6(4Z,7Z,10Z,13Z,16Z,19Z)/24:0); catalysed by Diacylglycerol O-acyltransferase 1 (Dgat1)

## Linked pathways
Glycolysis via Dihydroxyacetone phosphate

## Proteins
Diacylglycerol O-acyltransferase 1 (Dgat1, Q9Z2A7); Glycerol-3-phosphate acyltransferase 1, mitochondrial (Gpam, Q61586); Phosphatidate phosphatase LPIN1 (Lpin1, Q91ZP3); 1-acyl-sn-glycerol-3-phosphate acyltransferase beta (Agpat2, Q8K3K7); Glycerol-3-phosphate dehydrogenase [NAD(+)], cytoplasmic (Gpd1, P13707)

## Metabolites
Coenzyme A; DG(20:1(11Z)/22:6(4Z,7Z,10Z,13Z,16Z,19Z)/0:0); Dihydroxyacetone phosphate; Docosahexaenoyl-CoA; Glycerol 3-phosphate; Gondoyl-CoA; Hydrogen Ion; LPA(20:1(11Z)/0:0); NAD; NADH; PA(20:1(11Z)/22:6(4Z,7Z,10Z,13Z,16Z,19Z)); Phosphate; TG(20:1(11Z)/22:6(4Z,7Z,10Z,13Z,16Z,19Z)/24:0); Tetracosanoyl-CoA; Water

## Description
A triglyceride (TG, triacylglycerol, TAG, or triacylglyceride) is an ester derived from glycerol and three fatty acids. Triglycerides are the main constituents of body fat in humans and other animals, as well as vegetable fat. They are also present in the blood to enable the bidirectional transference of adipose fat and blood glucose from the liver, and are a major component of human skin oils (Wikipedia). De novo biosynthesis of triglycerides is also known as the phosphatidic acid pathway, and it is mainly associated with the liver and adipose tissue. All membrane-localized enzymes are coloured dark green in the image. First, dihydroxyacetone phosphate (or glycerone phosphate) from glycolysis is used by the cytosolic enzyme glycerol-3-phosphate dehydrogenase [NAD(+)] to synthesize sn-glycerol 3-phosphate. Second, the mitochondrial outer membrane enzyme glycerol-3-phosphate acyltransferase esterifies an acyl-group to the sn-1 position of sn-glycerol 3-phosphate to form 1-acyl-sn-glycerol 3-phosphate (lysophosphatidic acid or LPA). The next three steps are localized to the endoplasmic reticulum membrane. The enzyme 1-acyl-sn-glycerol-3-phosphate acyltransferase converts LPA into phosphatidic acid (1,2-diacyl-sn-glycerol 3-phosphate) by esterifying an acyl-group to the sn-2 position of the glycerol backbone. Next, magnesium-dependent phosphatidate phosphatase catalyzes the conversion of phosphatidic acid into diacylglycerol. Last, the enzyme diacylglycerol O-acyltransferase synthesizes triacylglycerol from diacylglycerol and a fatty acyl-CoA.

## References
PMID 8944226